NP_bin_15_pep (JianfengLiu1/Biohydrogen_GEMs_iMeta): Fatty acid synthesis
Organism: an organism or community that the file does not name
3 reactions and 1 gene.
The model file names no subsystems; reactions are grouped by the subsystem or pathway that their identifiers have in BiGG, VMH, KEGG or MetaCyc, so a group may be only a fragment of its pathway.

- Acetyl-CoA + 23 H+ + 8 Malonyl CoA + 16 NADPH => 8 CO2 + 9 CoA + 7 H2O + 16 NADP+ + Octadecanoate (n-C18:0) in the cytosol. B-ketoacyl synthetase (octadecanoate) (EC 2.3.1.41), encoded by NP_bin_15_GM000350.
- Acetyl-CoA + 22 H+ + 8 Malonyl CoA + 15 NADPH => 8 CO2 + 9 CoA + 7 H2O + 15 NADP+ + Octadecenoate (n-C18:1) in the cytosol. B-ketoacyl synthetase (n-C18:1), encoded by NP_bin_15_GM000350.
- Acetyl-CoA + 19 H+ + 7 Malonyl CoA + 13 NADPH => 7 CO2 + 8 CoA + 6 H2O + Hexadecenoate (n-C16:1) + 13 NADP+ in the cytosol. B-ketoacyl synthetase (n-C16:1), encoded by NP_bin_15_GM000350.